One subsystem of Achromobacter xylosoxidans PCF1_G1423 (cristalzucsd/Achromobacter_xylosoxidans), a genome-scale metabolic model of Achromobacter xylosoxidans: 92 reactions and 38 genes.
The model file names no subsystems; reactions are grouped by the subsystem or pathway that their identifiers have in BiGG, VMH, KEGG or MetaCyc, so a group may be only a fragment of its pathway.

reaction | equation | compartment | EC | gene rule | PMID
Meso-2,6-Diaminoheptanedioate transport via diffusion (extracellular to periplasm) | Meso-2,6-Diaminoheptanedioate [extracellular] <=> Meso-2,6-Diaminoheptanedioate [periplasm] | several | - | fig|222.448.peg.5056 | -
Acetate transport via diffusion (extracellular to periplasm) | Acetate [extracellular] <=> Acetate [periplasm] | several | - | fig|222.448.peg.6084 | -
L-glutamate transport via diffusion (extracellular to periplasm) | L-Glutamate [extracellular] <=> L-Glutamate [periplasm] | several | - | - | -
Glycine transport via diffusion (extracellular to periplasm) | Glycine [extracellular] <=> Glycine [periplasm] | several | - | - | -
Glycerol transport via diffusion (extracellular to periplasm) | Glycerol [extracellular] <=> Glycerol [periplasm] | several | - | - | -
Proton transport via diffusion (extracellular to periplasm) | H+ [extracellular] <=> H+ [periplasm] | several | - | - | -
H2O transport via diffusion (extracellular to periplasm) | H2O [extracellular] <=> H2O [periplasm] | several | - | - | -
D-galactonate transport via diffusion (extracellular to periplasm) | D-Galactonate [extracellular] <=> D-Galactonate [periplasm] | several | - | fig|222.448.peg.6630 or fig|222.448.peg.3715 or fig|222.448.peg.1983 or fig|222.448.peg.2391 | -
D-glucosamine transport via diffusion (extracellular to periplasm) | D-Glucosamine [extracellular] <=> D-Glucosamine [periplasm] | several | - | - | -
Gamma-butyrobetaine transport via diffusion (extracellular to periplasm) | Gamma-butyrobetaine [extracellular] <=> Gamma-butyrobetaine [periplasm] | several | - | fig|222.448.peg.6023 | -
L-lactate transport via diffusion (extracellular to periplasm) | L-Lactate [extracellular] <=> L-Lactate [periplasm] | several | - | - | -
L-histidine transport via diffusion (extracellular to periplasm) | L-Histidine [extracellular] <=> L-Histidine [periplasm] | several | - | fig|222.448.peg.5431 | -
Hexanoate transport via diffusion (extracellular to periplasm) | Hexanoate (n-C6:0) [extracellular] <=> Hexanoate (n-C6:0) [periplasm] | several | - | - | -
Hypoxanthine transport via diffusion (extracellular to periplasm) | Hypoxanthine [extracellular] <=> Hypoxanthine [periplasm] | several | - | - | -
L-isoleucine transport via diffusion (extracellular to periplasm) | L-Isoleucine [extracellular] <=> L-Isoleucine [periplasm] | several | - | - | -
Inositol transport via diffusion (extracellular to periplasm) | Myo-Inositol [extracellular] <=> Myo-Inositol [periplasm] | several | - | fig|222.448.peg.5427 | -
Potassium transport via diffusion (extracellular to periplasm) | Potassium [extracellular] <=> Potassium [periplasm] | several | - | - | -
D-gluconate transport via diffusion (extracellular to periplasm) | D-Gluconate [extracellular] <=> D-Gluconate [periplasm] | several | - | - | -
L-glutamine transport via diffusion (extracellular to periplasm) | L-Glutamine [extracellular] <=> L-Glutamine [periplasm] | several | - | - | -
Oxygen transport via diffusion (extracellular to periplasm) | O2 [extracellular] <=> O2 [periplasm] | several | - | - | -
L-aspartate transport via diffusion (extracellular to periplasm) | L-Aspartate [extracellular] <=> L-Aspartate [periplasm] | several | - | - | -
L-phenylalanine transport via diffusion (extracellular to periplasm) | L-Phenylalanine [extracellular] <=> L-Phenylalanine [periplasm] | several | - | - | -
Phosphate transport via diffusion (extracellular to periplasm) | Phosphate [extracellular] <=> Phosphate [periplasm] | several | - | - | -
L-lysine transport via diffusion (extracellular to periplasm) | L-Lysine [extracellular] <=> L-Lysine [periplasm] | several | - | - | -
D-fructose transport via diffusion (extracellular to periplasm) | D-Fructose [extracellular] <=> D-Fructose [periplasm] | several | - | - | -
Fumarate transport via diffusion (extracellular to periplasm) | Fumarate [extracellular] <=> Fumarate [periplasm] | several | - | - | -
Iron (II) transport via diffusion (extracellular to periplasm) | Fe2+ [extracellular] <=> Fe2+ [periplasm] | several | - | fig|222.448.peg.1654 or fig|222.448.peg.6228 | -
Nitrite transport via diffusion (extracellular to periplasm) | Nitrite [extracellular] <=> Nitrite [periplasm] | several | - | fig|222.448.peg.851 or fig|222.448.peg.853 | -
Pantothenate transport via diffusion (extracellular to periplasm) | (R)-Pantothenate [extracellular] <=> (R)-Pantothenate [periplasm] | several | - | - | -
Urea transport via diffusion (extracellular to periplasm) | Urea [extracellular] <=> Urea [periplasm] | several | - | - | -
L-valine transport via diffusion (extracellular to periplasm) | L-Valine [extracellular] <=> L-Valine [periplasm] | several | - | - | -
Phosphonate transport via diffusion (extracellular to periplasm) | Phosphonate [extracellular] <=> Phosphonate [periplasm] | several | - | fig|222.448.peg.2038 | -
L-serine transport via diffusion (extracellular to periplasm) | L-Serine [extracellular] <=> L-Serine [periplasm] | several | - | - | -
Nitric oxide transport via diffusion (extracellular to periplasm) | Nitric oxide [extracellular] <=> Nitric oxide [periplasm] | several | - | - | -
Nitrious oxide transport via diffusion (extracellular to periplasm) | Nitrous oxide [extracellular] <=> Nitrous oxide [periplasm] | several | - | - | -
Phenethylamine transport via diffusion (extracellular to periplasm) | Phenethylamine [extracellular] <=> Phenethylamine [periplasm] | several | - | - | -
Sulfite transport via diffusion (extracellular to periplasm) | Sulfite [extracellular] <=> Sulfite [periplasm] | several | - | fig|222.448.peg.3036 | -
Sulfate transport via diffusion (extracellular to periplasm) | Sulfate [extracellular] <=> Sulfate [periplasm] | several | - | - | -
Succinate transport via diffusion (extracellular to periplasm) | Succinate [extracellular] <=> Succinate [periplasm] | several | - | - | -
Citrate transport via diffusion (extracellular to periplasm) | Citrate [extracellular] <=> Citrate [periplasm] | several | - | fig|222.448.peg.5918 | -
D-methionine transport via diffusion (extracellular to periplasm) | D-Methionine [extracellular] <=> D-Methionine [periplasm] | several | - | fig|222.448.peg.4941 or fig|222.448.peg.5239 | -
L-methionine transport via diffusion (extracellular to periplasm) | L-Methionine [extracellular] <=> L-Methionine [periplasm] | several | - | - | -
Molybdate transport via diffusion (extracellular to periplasm) | Molybdate [extracellular] <=> Molybdate [periplasm] | several | - | fig|222.448.peg.3231 | -
Nickel transport via diffusion (extracellular to periplasm) | Nickel [extracellular] <=> Nickel [periplasm] | several | - | - | -
Nicotinic acid transport via diffusion (extracellular to periplasm) | Nicotinate [extracellular] <=> Nicotinate [periplasm] | several | - | - | -
Ammonia transport via diffusion (extracellular to periplasm) | Ammonium [extracellular] <=> Ammonium [periplasm] | several | - | - | -
Hydrogen peroxide transport via diffusion (external) | Hydrogen peroxide [extracellular] <=> Hydrogen peroxide [periplasm] | several | - | - | -
Adenine transport via diffusion (extracellular to periplasm) | Adenine [extracellular] <=> Adenine [periplasm] | several | - | fig|222.448.peg.3429 | -
L-alanine transport via diffusion (extracellular to periplasm) | L-Alanine [extracellular] <=> L-Alanine [periplasm] | several | - | - | -
L-arabinose transport via diffusion (extracellular to periplasm) | L-Arabinose [extracellular] <=> L-Arabinose [periplasm] | several | - | fig|222.448.peg.6270 | -
L-ascorbate transport via diffusion (extracellular to periplasm) | L-Ascorbate [extracellular] <=> L-Ascorbate [periplasm] | several | - | - | -
Butyrate transport via diffusion (extracellular to periplasm) | Butyrate (n-C4:0) [extracellular] <=> Butyrate (n-C4:0) [periplasm] | several | - | - | -
Iron (III) transport via diffusion (extracellular to periplasm) | Iron (Fe3+) [extracellular] <=> Iron (Fe3+) [periplasm] | several | - | - | -
Magnesium (Mg+2) transport via diffusion (extracellular to periplasm) | Magnesium [extracellular] <=> Magnesium [periplasm] | several | - | fig|222.448.peg.2599 | -
Zinc (Zn+2) transport via diffusion (extracellular to periplasm) | Zinc [extracellular] <=> Zinc [periplasm] | several | - | - | -
Cadmium (Cd+2) transport via diffusion (extracellular to periplasm) | Cadmium [extracellular] <=> Cadmium [periplasm] | several | - | fig|222.448.peg.3766 | -
CO2 transport via diffusion (extracellular to periplasm) | CO2 [extracellular] <=> CO2 [periplasm] | several | - | - | -
Cobalt (Co+2) transport via diffusion (extracellular to periplasm) | Co2+ [extracellular] <=> Co2+ [periplasm] | several | - | - | -
Cytosine transport via diffusion (extracellular to periplasm) | Cytosine [extracellular] <=> Cytosine [periplasm] | several | - | - | -
Xanthosine transport via diffusion (extracellular to periplasm) | Xanthosine [extracellular] <=> Xanthosine [periplasm] | several | - | fig|222.448.peg.2944 | -
L-cysteine transport via diffusion (extracellular to periplasm) | L-Cysteine [extracellular] <=> L-Cysteine [periplasm] | several | - | - | -
H2s transport via diffusion (extracellular to periplasm) | Hydrogen sulfide [extracellular] <=> Hydrogen sulfide [periplasm] | several | - | - | -
CMP transport via diffusion (extracellular to periplasm) | CMP [extracellular] <=> CMP [periplasm] | several | - | fig|222.448.peg.3256 or fig|222.448.peg.879 or fig|222.448.peg.3110 or fig|222.448.peg.251 | -
Copper (Cu+2) transport via diffusion (extracellular to periplasm) | Copper [extracellular] <=> Copper [periplasm] | several | - | - | -
Chloride (Cl-1) transport via diffusion (extracellular to periplasm) | Chloride [extracellular] <=> Chloride [periplasm] | several | - | - | -
Manganese (Mn+2) transport via diffusion (extracellular to periplasm) | Manganese [extracellular] <=> Manganese [periplasm] | several | - | - | -
O-Acetyl-L-serine transport via diffusion (extracellular to periplasm) | O-Acetyl-L-serine [extracellular] <=> O-Acetyl-L-serine [periplasm] | several | - | fig|222.448.peg.6212 or fig|222.448.peg.5271 | -
Malate transport via diffusion (extracellular to periplasm) | L-Malate [extracellular] <=> L-Malate [periplasm] | several | - | - | -
Thiamine transport via diffusion (extracellular to periplasm) | Thiamin [extracellular] <=> Thiamin [periplasm] | several | - | - | -
L-proline transport via diffusion (extracellular to periplasm) | L-Proline [extracellular] <=> L-Proline [periplasm] | several | - | - | -
L-asparagine transport via diffusion (extracellular to periplasm) | L-Asparagine [extracellular] <=> L-Asparagine [periplasm] | several | - | - | -
Calcium (Ca+2) transport via diffusion (extracellular to periplasm) | Calcium [extracellular] <=> Calcium [periplasm] | several | 3.6.3.8 | - | -
D-Malate transport via diffusion (extracellular to periplasm) | D-Malate [extracellular] <=> D-Malate [periplasm] | several | - | - | -
Methanol transport via diffusion (extracellular to periplasm) | Methanol [extracellular] <=> Methanol [periplasm] | several | - | - | -
Biotin transport via diffusion (extracellular to periplasm) | Biotin [extracellular] <=> Biotin [periplasm] | several | - | fig|222.448.peg.3988 | -
Pyridoxal transport via diffusion (extracellular) | Pyridoxal [extracellular] <=> Pyridoxal [periplasm] | several | - | - | -
Quinate transport via diffusion (extracellular to periplasm) | Quinate [extracellular] <=> Quinate [periplasm] | several | - | fig|222.448.peg.4761 | -
Nitrate transport via diffusion (extracellular to periplasm) | Nitrate [extracellular] <=> Nitrate [periplasm] | several | - | - | -
Allantoin transport via diffusion (extracellular to periplasm) | Allantoin [extracellular] <=> Allantoin [periplasm] | several | - | - | -
Ornithine transport via diffusion (extracellular to periplasm) | Ornithine [extracellular] <=> Ornithine [periplasm] | several | - | - | -
(S)-Propane-1,2-diol transport via diffusion (extracellular to periplasm) | (S)-Propane-1,2-diol [extracellular] <=> (S)-Propane-1,2-diol [periplasm] | several | - | - | -
Alpha-ketoglutarate transport via diffusion (extracellular to periplasm) | 2-Oxoglutarate [extracellular] <=> 2-Oxoglutarate [periplasm] | several | - | - | -
Propionate transport via diffusion | Propionate (n-C3:0) [extracellular] <=> Propionate (n-C3:0) [periplasm] | several | - | - | -
L-threonine transport via diffusion (extracellular to periplasm) | L-Threonine [extracellular] <=> L-Threonine [periplasm] | several | - | - | -
Acetoacetate transport via diffusion (extracellular to periplasm) | Acetoacetate [extracellular] <=> Acetoacetate [periplasm] | several | - | - | -
Pyruvate transport via diffusion (extracellular to periplasm) | Pyruvate [extracellular] <=> Pyruvate [periplasm] | several | - | - | -
L-galactonate transport via diffusion (extracellular to periplasm) | L-Galactonate [extracellular] <=> L-Galactonate [periplasm] | several | - | fig|222.448.peg.2911 | -
Sodium transport via diffusion (extracellular to periplasm) | Sodium [extracellular] <=> Sodium [periplasm] | several | - | fig|222.448.peg.3273 | -
Tetracycline transport via diffusion (extracellular to periplasm) | Tetracycline [extracellular] <=> Tetracycline [periplasm] | several | - | fig|222.448.peg.3537 | -
D-tartrate transport via diffusion (extracellular to periplasm) | D-tartrate [extracellular] <=> D-tartrate [periplasm] | several | - | fig|222.448.peg.3381 | -
Tungstate transport via diffusion (extracellular to periplasm) | Tungstate [extracellular] <=> Tungstate [periplasm] | several | - | fig|222.448.peg.2836 | -
Superoxide anion transport via diffusion (extracellular to periplasm) | Superoxide anion [extracellular] <=> Superoxide anion [periplasm] | several | - | fig|222.448.peg.3321 | -

Genes: fig|222.448.peg.5056, fig|222.448.peg.6084, fig|222.448.peg.6630, fig|222.448.peg.3715, fig|222.448.peg.1983, fig|222.448.peg.2391, fig|222.448.peg.6023, fig|222.448.peg.5431, fig|222.448.peg.5427, fig|222.448.peg.1654, fig|222.448.peg.6228, fig|222.448.peg.851, fig|222.448.peg.853, fig|222.448.peg.2038, fig|222.448.peg.3036, fig|222.448.peg.5918, fig|222.448.peg.4941, fig|222.448.peg.5239, fig|222.448.peg.3231, fig|222.448.peg.3429, fig|222.448.peg.6270, fig|222.448.peg.2599, fig|222.448.peg.3766, fig|222.448.peg.2944, fig|222.448.peg.3256, fig|222.448.peg.879, fig|222.448.peg.3110, fig|222.448.peg.251, fig|222.448.peg.6212, fig|222.448.peg.5271, fig|222.448.peg.3988, fig|222.448.peg.4761, fig|222.448.peg.2911, fig|222.448.peg.3273, fig|222.448.peg.3537, fig|222.448.peg.3381, fig|222.448.peg.2836, fig|222.448.peg.3321

Subsystem: Transport, Outer Membrane Porin